One carbon pool by folate in Bifidobacterium breve DSM 20213 = JCM 1192
Subsystem of . (ModelSEED/MicrobiomeNotebooks), a genome-scale metabolic model of Bifidobacterium breve DSM 20213 = JCM 1192. It holds 8 reactions and 5 genes.
The model file names no subsystems; reactions are grouped by the subsystem or pathway that their identifiers have in BiGG, VMH, KEGG or MetaCyc, so a group may be only a fragment of its pathway.

- NADP + 5-Methyltetrahydrofolate <=> NADPH + H+ + 5-10-Methylenetetrahydrofolate in the cytosol. 5-methyltetrahydrofolate:NADP+ oxidoreductase (EC 1.5.1.20), encoded by AMDJJA_04675.
- NADP + 5-10-Methylenetetrahydrofolate <=> NADPH + 5-10-Methenyltetrahydrofolate in the cytosol. 5,10-methylenetetrahydrofolate:NADP+ oxidoreductase (EC 1.5.1.5), encoded by AMDJJA_03565.
- H2O + 5-10-Methenyltetrahydrofolate <=> H+ + 10-Formyltetrahydrofolate in the cytosol. 5,10-Methenyltetrahydrofolate 5-hydrolase(decyclizing) (EC 3.5.4.9), encoded by AMDJJA_03565.
- NAD + 5-Methyltetrahydrofolate <=> NADH + H+ + 5-10-Methylenetetrahydrofolate in the cytosol. 5-methyltetrahydrofolate:NAD+ oxidoreductase (EC 1.5.1.20), encoded by AMDJJA_04675.
- ATP + 5-Formyltetrahydrofolate => ADP + Phosphate + 5-10-Methenyltetrahydrofolate in the cytosol. 5-Formyltetrahydrofolate cyclo-ligase (ADP-forming) (EC 6.3.3.2), encoded by AMDJJA_08695.
- ATP + Formate + Tetrahydrofolate => ADP + Phosphate + 10-Formyltetrahydrofolate in the cytosol. Formate:tetrahydrofolate ligase (ADP-forming) (EC 6.3.4.3), encoded by AMDJJA_00840.
- NADP + Tetrahydrofolate <=> NADPH + H+ + Dihydrofolate in the cytosol. 5,6,7,8-Tetrahydrofolate:NADP+ oxidoreductase (EC 1.5.1.3), encoded by AMDJJA_08070.
- NADP + Dihydrofolate <=> NADPH + H+ + Folate in the cytosol. Dihydrofolate:NADP+ oxidoreductase (EC 1.5.1.3), encoded by AMDJJA_08070.